A KEGG organism pathway
Organism: Geobacillus sp. Y412MC61 (Prokaryotes > Bacteria > Bacilli > Geobacillus)
Genes are placed on KEGG's reference pathway by orthology. The organism may not use every step.

[Reaction sequence 1]
Step 1: 3,4-Dihydroxyphenylacetate => 2-Hydroxy-5-carboxymethylmuconate semialdehyde. 3,4-Dihydroxyphenylacetate + Oxygen <=> 2-Hydroxy-5-carboxymethylmuconate semialdehyde (R03303, EC 1.13.11.15). Catalysed by 3,4-dihydroxyphenylacetate 2,3-dioxygenase: GYMC61_2301.
Step 2: 2-Hydroxy-5-carboxymethylmuconate semialdehyde => 5-Carboxymethyl-2-hydroxymuconate. 2-Hydroxy-5-carboxymethylmuconate semialdehyde + NAD+ + H2O <=> 5-Carboxymethyl-2-hydroxymuconate + NADH + H+ (R04418, EC 1.2.1.60). Catalysed by 5-carboxymethyl-2-hydroxymuconic-semialdehyde dehydrogenase: GYMC61_3107.
Step 3: 5-Carboxymethyl-2-hydroxymuconate <=> 5-Carboxy-2-oxohept-3-enedioate (R04379, EC 5.3.3.10). Catalysed by 5-carboxymethyl-2-hydroxymuconate isomerase: GYMC61_3108.
Step 4: 5-Carboxy-2-oxohept-3-enedioate => 2-Hydroxyhepta-2,4-dienedioate. 5-Carboxy-2-oxohept-3-enedioate <=> 2-Hydroxyhepta-2,4-dienedioate + CO2 (R04380, EC 4.1.1.68). Catalysed by 5-oxopent-3-ene-1,2,5-tricarboxylate decarboxylase / 2-hydroxyhepta-2,4-diene-1,7-dioate isomerase: GYMC61_3109, GYMC61_3110.
Step 5: 2-Hydroxyhepta-2,4-dienedioate => 2-Oxohept-3-enedioate. 2-Oxohept-3-enedioate <=> 2-Hydroxyhepta-2,4-dienedioate (R04134, EC 5.3.3.-). Catalysed by 5-oxopent-3-ene-1,2,5-tricarboxylate decarboxylase / 2-hydroxyhepta-2,4-diene-1,7-dioate isomerase: GYMC61_3109, GYMC61_3110.

[Reaction sequence 2 (genes listed for only part of it)]
Step 1: Catechol => 2-Hydroxymuconate semialdehyde. Reaction R00816. No gene is listed for this step.
Step 2: 2-Hydroxymuconate semialdehyde => 2-Hydroxymuconate. 2-Hydroxymuconate semialdehyde + NAD+ + H2O <=> 2-Hydroxymuconate + NADH + H+ (R02762, EC 1.2.1.85). Catalysed by aminomuconate-semialdehyde/2-hydroxymuconate-6-semialdehyde dehydrogenase: GYMC61_2295.
Step 3: 2-Hydroxymuconate <=> gamma-Oxalocrotonate (R03966, EC 5.3.2.6). Catalysed by 4-oxalocrotonate tautomerase: GYMC61_2300, GYMC61_3465.
Step 4: gamma-Oxalocrotonate => 2-Hydroxy-2,4-pentadienoate. gamma-Oxalocrotonate <=> 2-Hydroxy-2,4-pentadienoate + CO2 (R02602, EC 4.1.1.77). Catalysed by 2-oxo-3-hexenedioate decarboxylase: GYMC61_2299.
Step 5: 2-Hydroxy-2,4-pentadienoate => 4-Hydroxy-2-oxopentanoate. 2-Hydroxy-2,4-pentadienoate + H2O <=> 4-Hydroxy-2-oxopentanoate (R02601, EC 4.2.1.80). Catalysed by 2-keto-4-pentenoate hydratase: GYMC61_2296.
Step 6: 4-Hydroxy-2-oxopentanoate => Pyruvate + Acetaldehyde. Acetaldehyde + Pyruvate <=> 4-Hydroxy-2-oxopentanoate (R00750, EC 4.1.3.39). Catalysed by 4-hydroxy-2-oxovalerate/4-hydroxy-2-oxohexanoate aldolase: GYMC61_2298.
Step 7: Acetaldehyde => Acetyl-CoA. Acetaldehyde + CoA + NAD+ <=> Acetyl-CoA + NADH + H+ (R00228, EC 1.2.1.10). Catalysed by acetaldehyde dehydrogenase: GYMC61_2297.
Step 8: New starting compound: 4-Methylcatechol => 2-Hydroxy-5-methyl-cis,cis-muconic semialdehyde. Reaction R05295. No gene is listed for this step.
Step 9: 2-Hydroxy-5-methyl-cis,cis-muconic semialdehyde => 2-Hydroxy-5-methyl-cis,cis-muconate. 2-Hydroxy-5-methyl-cis,cis-muconic semialdehyde + NAD+ + H2O <=> 2-Hydroxy-5-methyl-cis,cis-muconate + NADH + H+ (R05353, EC 1.2.1.85). Catalysed by aminomuconate-semialdehyde/2-hydroxymuconate-6-semialdehyde dehydrogenase: GYMC61_2295.
Step 10: 2-Hydroxy-5-methyl-cis,cis-muconate <=> 2-Oxo-5-methyl-cis-muconate (R05389, EC 5.3.2.6). Catalysed by 4-oxalocrotonate tautomerase: GYMC61_2300, GYMC61_3465.
Step 11: 2-Oxo-5-methyl-cis-muconate => 2-Hydroxy-cis-hex-2,4-dienoate. 2-Oxo-5-methyl-cis-muconate <=> 2-Hydroxy-cis-hex-2,4-dienoate + CO2 (R05374, EC 4.1.1.77). Catalysed by 2-oxo-3-hexenedioate decarboxylase: GYMC61_2299.
Step 12: 2-Hydroxy-cis-hex-2,4-dienoate => 4-Hydroxy-2-oxohexanoic acid. Reaction R05864. No gene is listed for this step.
Step 13: 4-Hydroxy-2-oxohexanoic acid => Pyruvate + Propanal. Propanal + Pyruvate <=> 4-Hydroxy-2-oxohexanoic acid (R05298, EC 4.1.3.43). Catalysed by 4-hydroxy-2-oxovalerate/4-hydroxy-2-oxohexanoate aldolase: GYMC61_2298.
Step 14: Propanal => Propanoyl-CoA. Reaction R09097. No gene is listed for this step.

[Further reactions]
  trans-3-Hydroxycinnamate => trans-2,3-Dihydroxycinnamate. trans-3-Hydroxycinnamate + Oxygen + NADH + H+ <=> trans-2,3-Dihydroxycinnamate + H2O + NAD+ (R06787, EC 1.14.13.127). Catalysed by 3-(3-hydroxy-phenyl)propionate hydroxylase: GYMC61_2290, GYMC61_2311.
  4-Hydroxyphenylacetate => 3,4-Dihydroxyphenylacetate. 4-Hydroxyphenylacetate + Oxygen + NADH + H+ <=> 3,4-Dihydroxyphenylacetate + NAD+ + H2O (R02698, EC 1.14.14.9). Catalysed by 4-hydroxyphenylacetate 3-monooxygenase: GYMC61_3113.
  3-(3-Hydroxyphenyl)propanoic acid => 3-(2,3-Dihydroxyphenyl)propanoate. 3-(3-Hydroxyphenyl)propanoic acid + Oxygen + NADH + H+ <=> 3-(2,3-Dihydroxyphenyl)propanoate + H2O + NAD+ (R06786, EC 1.14.13.127). Catalysed by 3-(3-hydroxy-phenyl)propionate hydroxylase: GYMC61_2290, GYMC61_2311.
  1-Hydroxymethylnaphthalene => 1-Naphthaldehyde. 1-Hydroxymethylnaphthalene + NAD+ <=> 1-Naphthaldehyde + NADH + H+ (R06917, EC 1.1.1.1). Catalysed by S-(hydroxymethyl)glutathione dehydrogenase / alcohol dehydrogenase: GYMC61_0742.
  (2-Naphthyl)methanol => 2-Naphthaldehyde. (2-Naphthyl)methanol + NAD+ <=> 2-Naphthaldehyde + NADH + H+ (R06927, EC 1.1.1.1). Catalysed by S-(hydroxymethyl)glutathione dehydrogenase / alcohol dehydrogenase: GYMC61_0742.

The pathway described above: Degradation of aromatic compounds - Geobacillus sp. Y412MC61
KEGG pathway gyc01220
Class: Pathway map

[Modules complete in this genome]
  Homoprotocatechuate degradation, homoprotocatechuate => 2-oxohept-3-enedioate (M00533)
